Lactobacillus sharpeae JCM 1186 = DSM 20505 (Tjmoutinho/Lactobacillus): Glutathione metabolism
Organism: Lacticaseibacillus sharpeae JCM 1186 = DSM 20505
4 reactions and 5 genes.
The model file names no subsystems; reactions are grouped by the subsystem or pathway that their identifiers have in BiGG, VMH, KEGG or MetaCyc, so a group may be only a fragment of its pathway.

1. L-cysteinylglycine dipeptidase, EC 3.4.11.1, 3.4.11.2, 3.4.11.23
   H2O + Cys-Gly <=> Glycine + L-Cysteine  (cytosol)
   Genes: (1291052_._4_._peg_._1825 or 1291052_._4_._peg_._597) or 1291052_._4_._peg_._269

2. glutathione gamma-glutamylaminopeptidase, EC 2.3.2.2, 3.4.19.13
   L-Glutamate + Cys-Gly => H2O + GSH  (cytosol)

3. Glutathione:hydrogen-peroxide oxidoreductase, EC 1.11.1.9
   H2O2 + 2 GSH => 2 H2O + Oxidized glutathione  (cytosol)
   Genes: 1291052_._4_._peg_._2156 or 1291052_._4_._peg_._2156

4. Thiosulfate:thiol sulfurtransferase, EC 2.8.1.3
   2 GSH + H2S2O3 <=> H+ + Sulfite + Oxidized glutathione + H2S  (cytosol)
   Genes: 1291052_._4_._peg_._1037

Genes: 1291052_._4_._peg_._1825, 1291052_._4_._peg_._597, 1291052_._4_._peg_._269, 1291052_._4_._peg_._2156, 1291052_._4_._peg_._1037